Fructose and mannose metabolism in Gardnerella vaginalis
Subsystem of 2702.173 (emmamglass/Gardnerella_Pangenome), a genome-scale metabolic model of Gardnerella vaginalis. It holds 4 reactions and 4 genes.
The model file names no subsystems; reactions are grouped by the subsystem or pathway that their identifiers have in BiGG, VMH, KEGG or MetaCyc, so a group may be only a fragment of its pathway.
Gene identifiers with a prefix, such as gva:HMPREF0424_0462, appear to be sequence matches in KEGG and can belong to other species.

- ATP + D-Fructose <-> 6-O-phosphonato-beta-D-fructofuranose + ADP + H+ in the cytosol. ATP:D-fructose 6-phosphotransferase (EC 2.7.1.1, 2.7.1.4), encoded by gva:HMPREF0424_0462.
- D-Mannose1-phosphate <-> D-mannose-6-phosphate in the cytosol. D-Mannose 6-phosphate 1,6-phosphomutase (EC 5.4.2.8), encoded by fsl:EJO69_03760.
- D-Mannitol + Protein N-pros-phosphohistidine <-> 1-O-phosphonato-D-mannitol + Protein histidine in the cytosol. Protein-N(pai)-phosphohistidine:sugar N(pai)-phosphotransferase (EC 2.7.1.69), encoded by dat:HRM2_08670.
- D-fructose-1-phosphate <-> D-Glyceraldehyde + Glycerone-phosphate in the cytosol. D-Fructose 1-phosphate D-glyceraldehyde-3-phosphate-lyase (EC 4.1.2.13), encoded by gva:HMPREF0424_0114.

Genes: gva:HMPREF0424_0462, fsl:EJO69_03760, dat:HRM2_08670, gva:HMPREF0424_0114